Metabolic pathways - Helicobacter pylori 52 (part 2 of 4)
KEGG pathway hpz01100
Organism: Helicobacter pylori 52 (Prokaryotes > Bacteria > Campylobacterota > Helicobacter)
Genes are placed on KEGG's reference pathway by orthology. The organism may not use every step.

Entner-Doudoroff pathway, glucose-6P => glyceraldehyde-3P + pyruvate (module M00008, complete in this genome):
Step 1: beta-D-Glucose 6-phosphate <=> D-Glucono-1,5-lactone 6-phosphate. beta-D-Glucose 6-phosphate + NADP+ <=> D-Glucono-1,5-lactone 6-phosphate + NADPH + H+ (R02736, EC 1.1.1.363, 1.1.1.49). Catalysed by glucose-6-phosphate 1-dehydrogenase: HPKB_1031.
Step 2: D-Glucono-1,5-lactone 6-phosphate <=> 6-Phospho-D-gluconate. D-Glucono-1,5-lactone 6-phosphate + H2O <=> 6-Phospho-D-gluconate (R02035, EC 3.1.1.31). Catalysed by 6-phosphogluconolactonase: pgl (HPKB_1032).
Step 3: 6-Phospho-D-gluconate <=> 2-Dehydro-3-deoxy-6-phospho-D-gluconate. 6-Phospho-D-gluconate <=> 2-Dehydro-3-deoxy-6-phospho-D-gluconate + H2O (R02036, EC 4.2.1.12). Catalysed by phosphogluconate dehydratase: edd (HPKB_1030).
Step 4: 2-Dehydro-3-deoxy-6-phospho-D-gluconate <=> D-Glyceraldehyde 3-phosphate + Pyruvate (R05605, EC 4.1.2.14). Catalysed by 2-dehydro-3-deoxyphosphogluconate aldolase / (4S)-4-hydroxy-2-oxoglutarate aldolase: HPKB_1029.

Fatty acid biosynthesis, initiation (module M00082, complete in this genome):
Step 1: Acetyl-CoA <=> Malonyl-CoA. ATP + Acetyl-CoA + HCO3- <=> ADP + Orthophosphate + Malonyl-CoA (R00742, EC 6.4.1.2). Catalysed by acetyl-CoA carboxylase, biotin carboxylase subunit: HPKB_1013; acetyl-CoA carboxylase carboxyl transferase subunit alpha: accA (HPKB_0786); acetyl-CoA carboxylase carboxyl transferase subunit beta: HPKB_0922; acetyl-CoA carboxylase biotin carboxyl carrier protein: HPKB_1012.
Step 2: Malonyl-CoA <=> Malonyl-[acyl-carrier protein]. Malonyl-CoA + Acyl-carrier protein <=> CoA + Malonyl-[acyl-carrier protein] (R01626, EC 2.3.1.39). Catalysed by [acyl-carrier-protein] S-malonyltransferase: fabD (HPKB_0102).
Step 3: From the substrate of step 1: Acetyl-CoA <=> Acetyl-[acyl-carrier protein]. Reaction R01624. No gene is listed for this step.
Step 4: Acetyl-[acyl-carrier protein] + Malonyl-[acyl-carrier protein] <=> Acetoacetyl-[acp]. Reaction R04355 (fabF), as in step 1 of module M00083.
- Alternative to steps 3-4: Acetyl-CoA + Malonyl-[acyl-carrier protein] <=> Acetoacetyl-[acp]. Acetyl-CoA + Malonyl-[acyl-carrier protein] <=> Acetoacetyl-[acp] + CoA + CO2 (R10707, EC 2.3.1.180). Catalysed by 3-oxoacyl-[acyl-carrier-protein] synthase III: HPKB_0211.

Thiamine salvage pathway, HMP/HET => TMP (module M00899, complete in this genome):
Step 1: 5-(2-Hydroxyethyl)-4-methylthiazole <=> 4-Methyl-5-(2-phosphooxyethyl)thiazole. ATP + 5-(2-Hydroxyethyl)-4-methylthiazole <=> ADP + 4-Methyl-5-(2-phosphooxyethyl)thiazole (R04448, EC 2.7.1.50). Catalysed by hydroxyethylthiazole kinase: HPKB_0500.
Step 2: New starting compound: 4-Amino-5-hydroxymethyl-2-methylpyrimidine <=> 4-Amino-2-methyl-5-(phosphooxymethyl)pyrimidine. ATP + 4-Amino-5-hydroxymethyl-2-methylpyrimidine <=> ADP + 4-Amino-2-methyl-5-(phosphooxymethyl)pyrimidine (R03471, EC 2.7.1.49). Catalysed by hydroxymethylpyrimidine/phosphomethylpyrimidine kinase: HPKB_0501.
Step 3: 4-Amino-2-methyl-5-(phosphooxymethyl)pyrimidine <=> 4-Amino-5-hydroxymethyl-2-methylpyrimidine diphosphate. ATP + 4-Amino-2-methyl-5-(phosphooxymethyl)pyrimidine <=> ADP + 4-Amino-5-hydroxymethyl-2-methylpyrimidine diphosphate (R04509, EC 2.7.4.7). Catalysed by hydroxymethylpyrimidine/phosphomethylpyrimidine kinase: HPKB_0501.
Step 4: 4-Amino-5-hydroxymethyl-2-methylpyrimidine diphosphate + 4-Methyl-5-(2-phosphooxyethyl)thiazole <=> Thiamin monophosphate. 4-Amino-5-hydroxymethyl-2-methylpyrimidine diphosphate + 4-Methyl-5-(2-phosphooxyethyl)thiazole <=> Diphosphate + Thiamin monophosphate (R03223, EC 2.5.1.3). Catalysed by thiamine-phosphate pyrophosphorylase: HPKB_0502.

UDP-Glc biosynthesis, Glc => UDP-Glc (module M00549, complete in this genome):
Step 1: alpha-D-Glucose <=> alpha-D-Glucose 6-phosphate. ATP + alpha-D-Glucose <=> ADP + alpha-D-Glucose 6-phosphate (R01786, EC 2.7.1.2). Catalysed by glucokinase: glk (HPKB_1033).
Step 2: alpha-D-Glucose 6-phosphate <=> D-Glucose 1-phosphate. D-Glucose 1-phosphate <=> alpha-D-Glucose 6-phosphate (R00959, EC 5.4.2.2). Catalysed by phosphomannomutase / phosphoglucomutase: HPKB_1211.
Step 3: D-Glucose 1-phosphate <=> UDP-glucose. UTP + D-Glucose 1-phosphate <=> Diphosphate + UDP-glucose (R00289, EC 2.7.7.9). Catalysed by UTP--glucose-1-phosphate uridylyltransferase: HPKB_0698.

Phosphatidylethanolamine (PE) biosynthesis, PA => PS => PE (module M00093, complete in this genome):
Step 1: Phosphatidate <=> CDP-diacylglycerol. CTP + Phosphatidate <=> Diphosphate + CDP-diacylglycerol (R01799, EC 2.7.7.41). Catalysed by phosphatidate cytidylyltransferase: cdsA (HPKB_0224).
Step 2: CDP-diacylglycerol <=> Phosphatidylserine. CDP-diacylglycerol + L-Serine <=> CMP + Phosphatidylserine (R01800, EC 2.7.8.8). Catalysed by CDP-diacylglycerol---serine O-phosphatidyltransferase: HPKB_0380.
Step 3: Phosphatidylserine <=> Phosphatidylethanolamine. Phosphatidylserine <=> Phosphatidylethanolamine + CO2 (R02055, EC 4.1.1.65). Catalysed by phosphatidylserine decarboxylase: HPKB_0045.

Cysteine biosynthesis, serine => cysteine (module M00021, complete in this genome):
Step 1: L-Serine <=> O-Acetyl-L-serine. L-Serine + Acetyl-CoA <=> O-Acetyl-L-serine + CoA (R00586, EC 2.3.1.30). Catalysed by serine O-acetyltransferase: HPKB_1146.
Step 2: O-Acetyl-L-serine + Hydrogen sulfide <=> L-Cysteine. O-Acetyl-L-serine + Hydrogen sulfide <=> L-Cysteine + Acetate (R00897, EC 2.5.1.47). Catalysed by cysteine synthase: HPKB_0120.

Proline degradation, proline => glutamate (module M00970, complete in this genome):
Step 1: L-Proline <=> (S)-1-Pyrroline-5-carboxylate. L-Proline + Quinone <=> (S)-1-Pyrroline-5-carboxylate + Hydroquinone (R01253, EC 1.5.5.2). Catalysed by RHH-type transcriptional regulator, proline utilization regulon repressor / proline dehydrogenase / delta 1-pyrroline-5-carboxylate dehydrogenase: HPKB_0063.
Step 2: (S)-1-Pyrroline-5-carboxylate <=> L-Glutamate 5-semialdehyde. L-Glutamate 5-semialdehyde <=> (S)-1-Pyrroline-5-carboxylate + H2O (R03314). Non-enzymatic.
Step 3: L-Glutamate 5-semialdehyde <=> L-Glutamate. L-Glutamate 5-semialdehyde + NADP+ + H2O <=> L-Glutamate + NADPH + H+ (R13148, EC 1.2.1.88). Catalysed by RHH-type transcriptional regulator, proline utilization regulon repressor / proline dehydrogenase / delta 1-pyrroline-5-carboxylate dehydrogenase: HPKB_0063.

GDP-L-Fuc biosynthesis, GDP-Man => GDP-L-Fuc (module M01016, complete in this genome):
Step 1: GDP-mannose <=> GDP-4-dehydro-6-deoxy-D-mannose. GDP-mannose <=> GDP-4-dehydro-6-deoxy-D-mannose + H2O (R00888, EC 4.2.1.47). Catalysed by GDPmannose 4,6-dehydratase: gmd (HPKB_1279).
Step 2: GDP-4-dehydro-6-deoxy-D-mannose <=> GDP-L-fucose. GDP-L-fucose + NADP+ <=> GDP-4-dehydro-6-deoxy-D-mannose + NADPH + H+ (R05692, EC 1.1.1.271). Catalysed by GDP-L-fucose synthase: wbcJ (HPKB_1278).

Reductive pentose phosphate cycle (Calvin cycle) (module M00165, partly present):
Step 1: CO2 + D-Ribulose 1,5-bisphosphate <=> 3-Phospho-D-glycerate. Reaction R00024. No gene is listed for this step.
Step 2: 3-Phospho-D-glycerate <=> 3-Phospho-D-glyceroyl phosphate. ATP + 3-Phospho-D-glycerate <=> ADP + 3-Phospho-D-glyceroyl phosphate (R01512, EC 2.7.2.3). Catalysed by phosphoglycerate kinase: pgk (HPKB_0056).
Step 3: 3-Phospho-D-glyceroyl phosphate <=> D-Glyceraldehyde 3-phosphate. D-Glyceraldehyde 3-phosphate + Orthophosphate + NAD+ <=> 3-Phospho-D-glyceroyl phosphate + NADH + H+ (R01061, EC 1.2.1.12). Catalysed by glyceraldehyde 3-phosphate dehydrogenase (phosphorylating): HPKB_0055, gapA (HPKB_0889).
Step 4: D-Glyceraldehyde 3-phosphate <=> Glycerone phosphate (R01015, EC 5.3.1.1). Catalysed by triosephosphate isomerase (TIM): tpiA (HPKB_0202).
Step 5: D-Glyceraldehyde 3-phosphate + Glycerone phosphate <=> D-Fructose 1,6-bisphosphate. D-Fructose 1,6-bisphosphate <=> Glycerone phosphate + D-Glyceraldehyde 3-phosphate (R01068, EC 4.1.2.13). Catalysed by fructose-bisphosphate aldolase, class II: fba (HPKB_0183).
Step 6: D-Fructose 1,6-bisphosphate <=> D-Fructose 6-phosphate. D-Fructose 1,6-bisphosphate + H2O <=> D-Fructose 6-phosphate + Orthophosphate (R00762, EC 3.1.3.11). Catalysed by fructose-1,6-bisphosphatase I: HPKB_1454.
Step 7: D-Fructose 6-phosphate + D-Glyceraldehyde 3-phosphate <=> D-Erythrose 4-phosphate + D-Xylulose 5-phosphate. Reaction R01067 (tktA), as in step 1 of module M00007.
Step 8: D-Erythrose 4-phosphate + Glycerone phosphate <=> Sedoheptulose 1,7-bisphosphate. Sedoheptulose 1,7-bisphosphate <=> Glycerone phosphate + D-Erythrose 4-phosphate (R01829, EC 4.1.2.13). Catalysed by fructose-bisphosphate aldolase, class II: fba.
Step 9: From the product of step 7: D-Erythrose 4-phosphate + D-Fructose 6-phosphate <=> Sedoheptulose 7-phosphate + D-Glyceraldehyde 3-phosphate. Reaction R08575 (HPKB_1399), as in step 2 of module M00007.
Step 10: From the product of step 8: Sedoheptulose 1,7-bisphosphate <=> Sedoheptulose 7-phosphate. Reaction R01845. No gene is listed for this step.
Step 11: Sedoheptulose 7-phosphate + D-Glyceraldehyde 3-phosphate <=> D-Ribose 5-phosphate + D-Xylulose 5-phosphate. Reaction R01641 (tktA), as in step 3 of module M00007.
Step 12: D-Ribose 5-phosphate <=> D-Ribulose 5-phosphate. Reaction R01056 (rpiB), as in step 5 of module M00007.
Step 13: From the product of step 11: D-Xylulose 5-phosphate <=> D-Ribulose 5-phosphate. Reaction R01529 (rpe), as in step 4 of module M00007.
Step 14: D-Ribulose 5-phosphate <=> D-Ribulose 1,5-bisphosphate. Reaction R01523. No gene is listed for this step.

Pentose phosphate pathway (Pentose phosphate cycle) (module M00004, partly present):
Step 1: beta-D-Glucose 6-phosphate <=> D-Glucono-1,5-lactone 6-phosphate. Reaction R02736 (HPKB_1031), as in step 1 of module M00008. Alternatively: beta-D-Glucose 6-phosphate + NAD+ <=> D-Glucono-1,5-lactone 6-phosphate + NADH + H+ (R10907, EC 1.1.1.363). Catalysed by glucose-6-phosphate 1-dehydrogenase: HPKB_1031.
Step 2: D-Glucono-1,5-lactone 6-phosphate <=> 6-Phospho-D-gluconate. Reaction R02035 (pgl), as in step 2 of module M00008.
Step 3: 6-Phospho-D-gluconate <=> D-Ribulose 5-phosphate. Reaction R01528 or R10221. No gene is listed for this step.
Step 4: D-Ribulose 5-phosphate <=> D-Xylulose 5-phosphate. Reaction R01529 (rpe), as in step 4 of module M00007.
Step 5: From the product of step 3: D-Ribulose 5-phosphate <=> D-Ribose 5-phosphate. Reaction R01056 (rpiB), as in step 5 of module M00007.
Step 6: D-Ribose 5-phosphate + D-Xylulose 5-phosphate <=> Sedoheptulose 7-phosphate + D-Glyceraldehyde 3-phosphate. Reaction R01641 (tktA), as in step 3 of module M00007.
Step 7: Sedoheptulose 7-phosphate + D-Glyceraldehyde 3-phosphate <=> D-Erythrose 4-phosphate + D-Fructose 6-phosphate. Reaction R08575 (HPKB_1399), as in step 2 of module M00007.
Step 8: D-Erythrose 4-phosphate + D-Xylulose 5-phosphate <=> D-Fructose 6-phosphate + D-Glyceraldehyde 3-phosphate. Reaction R01067 (tktA), as in step 1 of module M00007.
Step 9: D-Fructose 6-phosphate <=> alpha-D-Glucose 6-phosphate. alpha-D-Glucose 6-phosphate <=> D-Fructose 6-phosphate (R13199, EC 5.3.1.9). Catalysed by glucose-6-phosphate isomerase: HPKB_1096.
Step 10: alpha-D-Glucose 6-phosphate <=> beta-D-Glucose 6-phosphate (R02739, EC 5.3.1.9). Catalysed by glucose-6-phosphate isomerase: HPKB_1096.

Tetrahydrofolate biosynthesis, GTP => THF (module M00126, partly present):
Step 1: GTP <=> Formamidopyrimidine nucleoside triphosphate. Reaction R00428 (folE, HPKB_0931), as in step 1 of module M00988.
Step 2: Formamidopyrimidine nucleoside triphosphate <=> 2,5-Diaminopyrimidine nucleoside triphosphate. Reaction R05046 (folE, HPKB_0931), as in step 2 of module M00988.
Step 3: 2,5-Diaminopyrimidine nucleoside triphosphate <=> 2,5-Diamino-6-(5'-triphosphoryl-3',4'-trihydroxy-2'-oxopentyl)-amino-4-oxopyrimidine. Reaction R05048 (folE, HPKB_0931), as in step 3 of module M00988.
Step 4: 2,5-Diamino-6-(5'-triphosphoryl-3',4'-trihydroxy-2'-oxopentyl)-amino-4-oxopyrimidine <=> 7,8-Dihydroneopterin 3'-triphosphate. Reaction R04639 (folE, HPKB_0931), as in step 4 of module M00988.
Step 5: 7,8-Dihydroneopterin 3'-triphosphate <=> Dihydroneopterin phosphate. Reaction R04638. No gene is listed for this step.
Step 6: Dihydroneopterin phosphate <=> 7,8-Dihydroneopterin. Reaction R04621. No gene is listed for this step.
Step 7: 7,8-Dihydroneopterin <=> 6-(Hydroxymethyl)-7,8-dihydropterin. 7,8-Dihydroneopterin <=> Glycolaldehyde + 6-(Hydroxymethyl)-7,8-dihydropterin (R03504, EC 4.1.2.25). Catalysed by 7,8-dihydroneopterin aldolase/epimerase/oxygenase: HPKB_1413.
Step 8: 6-(Hydroxymethyl)-7,8-dihydropterin <=> 6-Hydroxymethyl-7,8-dihydropterin diphosphate. ATP + 6-(Hydroxymethyl)-7,8-dihydropterin <=> AMP + 6-Hydroxymethyl-7,8-dihydropterin diphosphate (R03503, EC 2.7.6.3). Catalysed by 2-amino-4-hydroxy-6-hydroxymethyldihydropteridine diphosphokinase: HPKB_0416.
Step 9: From the product of step 7: 6-(Hydroxymethyl)-7,8-dihydropterin <=> Dihydropteroate. 6-(Hydroxymethyl)-7,8-dihydropterin + 4-Aminobenzoate <=> Dihydropteroate + H2O (R03066, EC 2.5.1.15). Catalysed by dihydropteroate synthase: folP (HPKB_1168).
Step 10: From the product of step 8: 6-Hydroxymethyl-7,8-dihydropterin diphosphate <=> Dihydropteroate. 6-Hydroxymethyl-7,8-dihydropterin diphosphate + 4-Aminobenzoate <=> Diphosphate + Dihydropteroate (R03067, EC 2.5.1.15). Catalysed by dihydropteroate synthase: folP.
Step 11: Dihydropteroate <=> Dihydrofolate. ATP + Dihydropteroate + L-Glutamate <=> ADP + Orthophosphate + Dihydrofolate (R02237, EC 6.3.2.12, 6.3.2.17). Catalysed by dihydrofolate synthase / folylpolyglutamate synthase: HPKB_1469.
Step 12: Dihydrofolate <=> Tetrahydrofolate. Reaction R00936 or R00939. No gene is listed for this step.

KDO2-lipid A biosynthesis, Raetz pathway, LpxL-LpxM type (module M00060, partly present):
Step 1: UDP-N-acetyl-alpha-D-glucosamine <=> UDP-3-O-(3-hydroxytetradecanoyl)-N-acetylglucosamine. (3R)-3-Hydroxytetradecanoyl-[acyl-carrier protein] + UDP-N-acetyl-alpha-D-glucosamine <=> Acyl-carrier protein + UDP-3-O-(3-hydroxytetradecanoyl)-N-acetylglucosamine (R04567, EC 2.3.1.129). Catalysed by UDP-N-acetylglucosamine acyltransferase: HPKB_0033.
Step 2: UDP-3-O-(3-hydroxytetradecanoyl)-N-acetylglucosamine <=> UDP-3-O-(3-hydroxytetradecanoyl)-D-glucosamine. UDP-3-O-(3-hydroxytetradecanoyl)-N-acetylglucosamine + H2O <=> UDP-3-O-(3-hydroxytetradecanoyl)-D-glucosamine + Acetate (R04587, EC 3.5.1.108). Catalysed by UDP-3-O-[3-hydroxymyristoyl] N-acetylglucosamine deacetylase: lpxC (HPKB_0400).
Step 3: UDP-3-O-(3-hydroxytetradecanoyl)-D-glucosamine <=> UDP-2,3-bis(3-hydroxytetradecanoyl)glucosamine. UDP-3-O-(3-hydroxytetradecanoyl)-D-glucosamine + (3R)-3-Hydroxytetradecanoyl-[acyl-carrier protein] <=> UDP-2,3-bis(3-hydroxytetradecanoyl)glucosamine + Acyl-carrier protein (R04550, EC 2.3.1.191). Catalysed by UDP-3-O-[3-hydroxymyristoyl] glucosamine N-acyltransferase: lpxD (HPKB_0204).
Step 4: UDP-2,3-bis(3-hydroxytetradecanoyl)glucosamine <=> Lipid X. UDP-2,3-bis(3-hydroxytetradecanoyl)glucosamine + H2O <=> UMP + Lipid X (R04549, EC 3.6.1.54). Catalysed by UDP-2,3-diacylglucosamine hydrolase: HPKB_0989.
Step 5: UDP-2,3-bis(3-hydroxytetradecanoyl)glucosamine + Lipid X <=> Lipid A disaccharide. UDP-2,3-bis(3-hydroxytetradecanoyl)glucosamine + Lipid X <=> UDP + Lipid A disaccharide (R04606, EC 2.4.1.182). Catalysed by lipid-A-disaccharide synthase: lpxB (HPKB_0482).
Step 6: Lipid A disaccharide <=> 2,3,2'3'-Tetrakis(3-hydroxytetradecanoyl)-D-glucosaminyl-1,6-beta-D-glucosamine 1,4'-bisphosphate. ATP + Lipid A disaccharide <=> ADP + 2,3,2'3'-Tetrakis(3-hydroxytetradecanoyl)-D-glucosaminyl-1,6-beta-D-glucosamine 1,4'-bisphosphate (R04657, EC 2.7.1.130). Catalysed by tetraacyldisaccharide 4'-kinase: lpxK (HPKB_0335).
Step 7: 2,3,2'3'-Tetrakis(3-hydroxytetradecanoyl)-D-glucosaminyl-1,6-beta-D-glucosamine 1,4'-bisphosphate <=> 3-Deoxy-D-manno-octulosonyl-lipid IV(A). 2,3,2'3'-Tetrakis(3-hydroxytetradecanoyl)-D-glucosaminyl-1,6-beta-D-glucosamine 1,4'-bisphosphate + CMP-3-deoxy-D-manno-octulosonate <=> 3-Deoxy-D-manno-octulosonyl-lipid IV(A) + CMP (R04658, EC 2.4.99.12). Catalysed by 3-deoxy-D-manno-octulosonic-acid transferase: HPKB_0929.
Step 8: 3-Deoxy-D-manno-octulosonyl-lipid IV(A) <=> KDO2-lipid IVA. 3-Deoxy-D-manno-octulosonyl-lipid IV(A) + CMP-3-deoxy-D-manno-octulosonate <=> KDO2-lipid IVA + CMP (R05074, EC 2.4.99.13). Catalysed by 3-deoxy-D-manno-octulosonic-acid transferase: HPKB_0929.
Step 9: KDO2-lipid IVA <=> Lauroyl-KDO2-lipid IV(A). Dodecanoyl-[acyl-carrier protein] + KDO2-lipid IVA <=> Lauroyl-KDO2-lipid IV(A) + Acyl-carrier protein (R05146, EC 2.3.1.241). Catalysed by Kdo2-lipid IVA lauroyltransferase/acyltransferase: HPKB_0291.
Step 10: Lauroyl-KDO2-lipid IV(A) <=> KDO2-lipid A. Reaction R05075. No gene is listed for this step.

Lysine biosynthesis, succinyl-DAP pathway, aspartate => lysine (module M00016, partly present):
Step 1: L-Aspartate <=> 4-Phospho-L-aspartate. Reaction R00480 (lysC), as in step 1 of module M00018.
Step 2: 4-Phospho-L-aspartate <=> L-Aspartate 4-semialdehyde. Reaction R02291 (HPKB_1120), as in step 2 of module M00018.
Step 3: L-Aspartate 4-semialdehyde <=> (2S,4S)-4-Hydroxy-2,3,4,5-tetrahydrodipicolinate. L-Aspartate 4-semialdehyde + Pyruvate <=> (2S,4S)-4-Hydroxy-2,3,4,5-tetrahydrodipicolinate + H2O (R10147, EC 4.3.3.7). Catalysed by 4-hydroxy-tetrahydrodipicolinate synthase: dapA (HPKB_0438).
Step 4: (2S,4S)-4-Hydroxy-2,3,4,5-tetrahydrodipicolinate <=> 2,3,4,5-Tetrahydrodipicolinate. 2,3,4,5-Tetrahydrodipicolinate + NAD+ + H2O <=> (2S,4S)-4-Hydroxy-2,3,4,5-tetrahydrodipicolinate + NADH + H+ (R04198, EC 1.17.1.8). Catalysed by 4-hydroxy-tetrahydrodipicolinate reductase: HPKB_0830. Alternatively: 2,3,4,5-Tetrahydrodipicolinate + NADP+ + H2O <=> (2S,4S)-4-Hydroxy-2,3,4,5-tetrahydrodipicolinate + NADPH + H+ (R04199, EC 1.17.1.8). Catalysed by 4-hydroxy-tetrahydrodipicolinate reductase: HPKB_0830.
Step 5: 2,3,4,5-Tetrahydrodipicolinate <=> N-Succinyl-2-L-amino-6-oxoheptanedioate. Succinyl-CoA + 2,3,4,5-Tetrahydrodipicolinate + H2O <=> CoA + N-Succinyl-2-L-amino-6-oxoheptanedioate (R04365, EC 2.3.1.117). Catalysed by 2,3,4,5-tetrahydropyridine-2,6-dicarboxylate N-succinyltransferase: dapD (HPKB_0716).
Step 6: N-Succinyl-2-L-amino-6-oxoheptanedioate <=> N-Succinyl-LL-2,6-diaminoheptanedioate. Reaction R04475. No gene is listed for this step.
Step 7: N-Succinyl-LL-2,6-diaminoheptanedioate <=> LL-2,6-Diaminoheptanedioate. N-Succinyl-LL-2,6-diaminoheptanedioate + H2O <=> Succinate + LL-2,6-Diaminoheptanedioate (R02734, EC 3.5.1.18). Catalysed by succinyl-diaminopimelate desuccinylase: dapE (HPKB_0220).
Step 8: LL-2,6-Diaminoheptanedioate <=> meso-2,6-Diaminoheptanedioate (R02735, EC 5.1.1.7). Catalysed by diaminopimelate epimerase: dapF (HPKB_0778).
Step 9: meso-2,6-Diaminoheptanedioate <=> L-Lysine. meso-2,6-Diaminoheptanedioate <=> L-Lysine + CO2 (R00451, EC 4.1.1.20). Catalysed by diaminopimelate decarboxylase: HPKB_0301.

Pimeloyl-ACP biosynthesis, BioC-BioH pathway, malonyl-ACP => pimeloyl-ACP (module M00572, partly present):
Step 1: Malonyl-[acyl-carrier protein] <=> Malonyl-[acp] methyl ester. S-Adenosyl-L-methionine + Malonyl-[acyl-carrier protein] <=> S-Adenosyl-L-homocysteine + Malonyl-[acp] methyl ester (R09543, EC 2.1.1.197). Catalysed by malonyl-CoA O-methyltransferase: HPKB_1189.
Step 2: Malonyl-[acp] methyl ester <=> 3-Ketoglutaryl-[acp] methyl ester. Malonyl-[acp] methyl ester + Malonyl-[acyl-carrier protein] <=> 3-Ketoglutaryl-[acp] methyl ester + CO2 + Acyl-carrier protein (R10115, EC 2.3.1.179). Catalysed by 3-oxoacyl-[acyl-carrier-protein] synthase II: fabF.
Step 3: 3-Ketoglutaryl-[acp] methyl ester <=> 3-Hydroxyglutaryl-[acp] methyl ester. 3-Ketoglutaryl-[acp] methyl ester + NADPH + H+ <=> 3-Hydroxyglutaryl-[acp] methyl ester + NADP+ (R10116, EC 1.1.1.100). Catalysed by 3-oxoacyl-[acyl-carrier protein] reductase: fabG.
Step 4: 3-Hydroxyglutaryl-[acp] methyl ester <=> Enoylglutaryl-[acp] methyl ester. 3-Hydroxyglutaryl-[acp] methyl ester <=> Enoylglutaryl-[acp] methyl ester + H2O (R10117, EC 4.2.1.59). Catalysed by 3-hydroxyacyl-[acyl-carrier-protein] dehydratase: fabZ.
Step 5: Enoylglutaryl-[acp] methyl ester <=> Glutaryl-[acp] methyl ester. Enoylglutaryl-[acp] methyl ester + NADPH + H+ <=> Glutaryl-[acp] methyl ester + NADP+ (R10118, EC 1.3.1.10). Catalysed by enoyl-[acyl-carrier protein] reductase I: HPKB_0203.
Step 6: Glutaryl-[acp] methyl ester <=> 3-Ketopimeloyl-[acp] methyl ester. Glutaryl-[acp] methyl ester + Malonyl-[acyl-carrier protein] <=> 3-Ketopimeloyl-[acp] methyl ester + CO2 + Acyl-carrier protein (R10119, EC 2.3.1.179). Catalysed by 3-oxoacyl-[acyl-carrier-protein] synthase II: fabF.
Step 7: 3-Ketopimeloyl-[acp] methyl ester <=> 3-Hydroxypimeloyl-[acp] methyl ester. 3-Ketopimeloyl-[acp] methyl ester + NADPH + H+ <=> 3-Hydroxypimeloyl-[acp] methyl ester + NADP+ (R10120, EC 1.1.1.100). Catalysed by 3-oxoacyl-[acyl-carrier protein] reductase: fabG.
Step 8: 3-Hydroxypimeloyl-[acp] methyl ester <=> Enoylpimeloyl-[acp] methyl ester. 3-Hydroxypimeloyl-[acp] methyl ester <=> Enoylpimeloyl-[acp] methyl ester + H2O (R10121, EC 4.2.1.59). Catalysed by 3-hydroxyacyl-[acyl-carrier-protein] dehydratase: fabZ.
Step 9: Enoylpimeloyl-[acp] methyl ester <=> Pimeloyl-[acyl-carrier protein] methyl ester. Enoylpimeloyl-[acp] methyl ester + NADPH + H+ <=> Pimeloyl-[acyl-carrier protein] methyl ester + NADP+ (R10122, EC 1.3.1.10). Catalysed by enoyl-[acyl-carrier protein] reductase I: HPKB_0203.
Step 10: Pimeloyl-[acyl-carrier protein] methyl ester <=> Pimeloyl-[acyl-carrier protein]. Reaction R09725. No gene is listed for this step.

Riboflavin biosynthesis, plants and bacteria, GTP => riboflavin/FMN/FAD (module M00125, partly present):
Step 1: GTP <=> 2,5-Diamino-6-(5-phospho-D-ribosylamino)pyrimidin-4(3H)-one. GTP + 4 H2O <=> Formate + 2,5-Diamino-6-(5-phospho-D-ribosylamino)pyrimidin-4(3H)-one + 2 Orthophosphate (R00425, EC 3.5.4.25). Catalysed by GTP cyclohydrolase II: ribA (HPKB_0548); 3,4-dihydroxy 2-butanone 4-phosphate synthase / GTP cyclohydrolase II: HPKB_0546.
Step 2: 2,5-Diamino-6-(5-phospho-D-ribosylamino)pyrimidin-4(3H)-one <=> 5-Amino-6-(5'-phosphoribosylamino)uracil. 2,5-Diamino-6-(5-phospho-D-ribosylamino)pyrimidin-4(3H)-one + H2O <=> 5-Amino-6-(5'-phosphoribosylamino)uracil + Ammonia (R03459, EC 3.5.4.26). Catalysed by diaminohydroxyphosphoribosylaminopyrimidine deaminase / 5-amino-6-(5-phosphoribosylamino)uracil reductase: HPKB_1408.
Step 3: 5-Amino-6-(5'-phosphoribosylamino)uracil <=> 5-Amino-6-(5'-phospho-D-ribitylamino)uracil. 5-Amino-6-(5'-phospho-D-ribitylamino)uracil + NADP+ <=> 5-Amino-6-(5'-phosphoribosylamino)uracil + NADPH + H+ (R03458, EC 1.1.1.193). Catalysed by diaminohydroxyphosphoribosylaminopyrimidine deaminase / 5-amino-6-(5-phosphoribosylamino)uracil reductase: HPKB_1408.
Step 4: 5-Amino-6-(5'-phospho-D-ribitylamino)uracil <=> 5-Amino-6-(1-D-ribitylamino)uracil. Reaction R07280. No gene is listed for this step.
Step 5: New starting compound: D-Ribulose 5-phosphate <=> L-3,4-Dihydroxybutan-2-one 4-phosphate. D-Ribulose 5-phosphate <=> L-3,4-Dihydroxybutan-2-one 4-phosphate + Formate (R07281, EC 4.1.99.12). Catalysed by 3,4-dihydroxy 2-butanone 4-phosphate synthase / GTP cyclohydrolase II: HPKB_0546.
Step 6: 5-Amino-6-(1-D-ribitylamino)uracil + L-3,4-Dihydroxybutan-2-one 4-phosphate <=> 6,7-Dimethyl-8-(D-ribityl)lumazine. 5-Amino-6-(1-D-ribitylamino)uracil + L-3,4-Dihydroxybutan-2-one 4-phosphate <=> 6,7-Dimethyl-8-(D-ribityl)lumazine + 2 H2O + Orthophosphate (R04457, EC 2.5.1.78). Catalysed by 6,7-dimethyl-8-ribityllumazine synthase: ribH (HPKB_0002).
Step 7: 6,7-Dimethyl-8-(D-ribityl)lumazine <=> Riboflavin. 2 6,7-Dimethyl-8-(D-ribityl)lumazine <=> Riboflavin + 5-Amino-6-(1-D-ribitylamino)uracil (R00066, EC 2.5.1.9). Catalysed by riboflavin synthase: HPKB_1497.
Step 8: Riboflavin <=> FMN. ATP + Riboflavin <=> ADP + FMN (R00549, EC 2.7.1.26). Catalysed by riboflavin kinase / FMN adenylyltransferase: HPKB_0366.
Step 9: FMN <=> FAD. ATP + FMN <=> Diphosphate + FAD (R00161, EC 2.7.7.2). Catalysed by riboflavin kinase / FMN adenylyltransferase: HPKB_0366.

Glycolysis (Embden-Meyerhof pathway), glucose => pyruvate (module M00001, partly present):
Step 1: alpha-D-Glucose <=> alpha-D-Glucose 6-phosphate. Reaction R01786 (glk), as in step 1 of module M00549.
Step 2: alpha-D-Glucose 6-phosphate <=> D-Fructose 6-phosphate. Reaction R13199 (HPKB_1096), as in step 9 of module M00004.
Step 3: D-Fructose 6-phosphate <=> D-Fructose 1,6-bisphosphate. Reaction R00756 or R05805. No gene is listed for this step.
Step 4: D-Fructose 1,6-bisphosphate <=> Glycerone phosphate + D-Glyceraldehyde 3-phosphate. Reaction R01068 (fba), as in step 5 of module M00165.
Step 5: Glycerone phosphate <=> D-Glyceraldehyde 3-phosphate. Reaction R01015 (tpiA), as in step 4 of module M00165.
Step 6: D-Glyceraldehyde 3-phosphate <=> 3-Phospho-D-glyceroyl phosphate. Reaction R01061 (HPKB_0055, gapA), as in step 3 of module M00165.
Step 7: 3-Phospho-D-glyceroyl phosphate <=> 3-Phospho-D-glycerate. Reaction R01512 (pgk), as in step 2 of module M00165.
Step 8: 3-Phospho-D-glycerate <=> 2-Phospho-D-glycerate. 2-Phospho-D-glycerate <=> 3-Phospho-D-glycerate (R01518, EC 5.4.2.12). Catalysed by 2,3-bisphosphoglycerate-independent phosphoglycerate mutase: HPKB_0943.
Step 9: 2-Phospho-D-glycerate <=> Phosphoenolpyruvate. 2-Phospho-D-glycerate <=> Phosphoenolpyruvate + H2O (R00658, EC 4.2.1.11). Catalysed by enolase 1/2/3: eno (HPKB_0162).
Step 10: Phosphoenolpyruvate <=> Pyruvate. Reaction R00200. No gene is listed for this step.

Citrate cycle (TCA cycle, Krebs cycle) (module M00009, partly present):
Step 1: Acetyl-CoA + Oxaloacetate <=> Citrate. Citrate + CoA <=> Acetyl-CoA + H2O + Oxaloacetate (R00351, EC 2.3.3.1). Catalysed by citrate synthase: gltA (HPKB_1297).
Step 2: Citrate <=> Isocitrate. Reaction R01325 then R01900 or R01324. No gene is listed for this step.
Step 3: Isocitrate <=> 2-Oxoglutarate. Isocitrate + NADP+ <=> Oxalosuccinate + NADPH + H+ (R01899, EC 1.1.1.42). Catalysed by isocitrate dehydrogenase: HPKB_1296. Then: Oxalosuccinate <=> 2-Oxoglutarate + CO2 (R00268, EC 1.1.1.42). Catalysed by isocitrate dehydrogenase: HPKB_1296. Alternatively: Isocitrate + NADP+ <=> 2-Oxoglutarate + CO2 + NADPH + H+ (R00267, EC 1.1.1.42). Catalysed by isocitrate dehydrogenase: HPKB_1296.
Step 4: 2-Oxoglutarate + Enzyme N6-(lipoyl)lysine => [Dihydrolipoyllysine-residue succinyltransferase] S-succinyldihydrolipoyllysine. Reaction R00621 then R03316 or R01700. No gene is listed for this step.
Step 5: [Dihydrolipoyllysine-residue succinyltransferase] S-succinyldihydrolipoyllysine => Succinyl-CoA + Enzyme N6-(dihydrolipoyl)lysine. Reaction R02570. No gene is listed for this step.
Step 6: Enzyme N6-(dihydrolipoyl)lysine <=> Enzyme N6-(lipoyl)lysine. Reaction R07618. No gene is listed for this step.
- Alternative to steps 4-5: 2-Oxoglutarate <=> Succinyl-CoA. 2 Reduced ferredoxin + Succinyl-CoA + CO2 + 2 H+ <=> 2 Oxidized ferredoxin + 2-Oxoglutarate + CoA (R01197, EC 1.2.7.11, 1.2.7.3). Catalysed by 2-oxoglutarate/2-oxoacid ferredoxin oxidoreductase subunit alpha: oorA (HPKB_0754); 2-oxoglutarate/2-oxoacid ferredoxin oxidoreductase subunit beta: oorB (HPKB_0753); 2-oxoglutarate ferredoxin oxidoreductase subunit delta: oorD (HPKB_0755); 2-oxoglutarate ferredoxin oxidoreductase subunit gamma: oorC (HPKB_0752).
Step 7: Succinyl-CoA <=> Succinate. Reaction R00405 or R00432 or R00727 or R10343. No gene is listed for this step.
Step 8: Succinate <=> Fumarate. Quinone + Succinate <=> Hydroquinone + Fumarate (R02164, EC 1.3.5.1). Catalysed by succinate dehydrogenase flavoprotein subunit: HPKB_0200; succinate dehydrogenase iron-sulfur subunit: sdhB (HPKB_0199); succinate dehydrogenase subunit C: HPKB_0201.
Step 9: Fumarate <=> (S)-Malate. (S)-Malate <=> Fumarate + H2O (R01082, EC 4.2.1.2). Catalysed by fumarate hydratase, class II: fumC (HPKB_1258).
Step 10: (S)-Malate <=> Oxaloacetate. (S)-Malate + Quinone <=> Oxaloacetate + Hydroquinone (R00361, EC 1.1.5.4). Catalysed by malate dehydrogenase (quinone): HPKB_0098.

C5 isoprenoid biosynthesis, non-mevalonate pathway (module M00096, partly present):
Step 1: D-Glyceraldehyde 3-phosphate + Pyruvate <=> 1-Deoxy-D-xylulose 5-phosphate. Pyruvate + D-Glyceraldehyde 3-phosphate <=> 1-Deoxy-D-xylulose 5-phosphate + CO2 (R05636, EC 2.2.1.7). Catalysed by 1-deoxy-D-xylulose-5-phosphate synthase: dxs (HPKB_0357).
Step 2: 1-Deoxy-D-xylulose 5-phosphate <=> 2-C-Methyl-D-erythritol 4-phosphate. 2-C-Methyl-D-erythritol 4-phosphate + NADP+ <=> 1-Deoxy-D-xylulose 5-phosphate + NADPH + H+ (R05688, EC 1.1.1.267). Catalysed by 1-deoxy-D-xylulose-5-phosphate reductoisomerase: HPKB_0225.
Step 3: 2-C-Methyl-D-erythritol 4-phosphate <=> 4-(Cytidine 5'-diphospho)-2-C-methyl-D-erythritol. 2-C-Methyl-D-erythritol 4-phosphate + CTP <=> 4-(Cytidine 5'-diphospho)-2-C-methyl-D-erythritol + Diphosphate (R05633, EC 2.7.7.60). Catalysed by 2-C-methyl-D-erythritol 4-phosphate cytidylyltransferase / 2-C-methyl-D-erythritol 2,4-cyclodiphosphate synthase: HPKB_0432.
Step 4: 4-(Cytidine 5'-diphospho)-2-C-methyl-D-erythritol <=> 2-Phospho-4-(cytidine 5'-diphospho)-2-C-methyl-D-erythritol. 4-(Cytidine 5'-diphospho)-2-C-methyl-D-erythritol + ATP <=> 2-Phospho-4-(cytidine 5'-diphospho)-2-C-methyl-D-erythritol + ADP (R05634, EC 2.7.1.148). Catalysed by 4-diphosphocytidyl-2-C-methyl-D-erythritol kinase: HPKB_1344.
Step 5: 2-Phospho-4-(cytidine 5'-diphospho)-2-C-methyl-D-erythritol <=> 2-C-Methyl-D-erythritol 2,4-cyclodiphosphate. 2-Phospho-4-(cytidine 5'-diphospho)-2-C-methyl-D-erythritol <=> 2-C-Methyl-D-erythritol 2,4-cyclodiphosphate + CMP (R05637, EC 4.6.1.12). Catalysed by 2-C-methyl-D-erythritol 4-phosphate cytidylyltransferase / 2-C-methyl-D-erythritol 2,4-cyclodiphosphate synthase: HPKB_0432.
Step 6: 2-C-Methyl-D-erythritol 2,4-cyclodiphosphate <=> 1-Hydroxy-2-methyl-2-butenyl 4-diphosphate. 2-C-Methyl-D-erythritol 2,4-cyclodiphosphate + 2 Reduced ferredoxin <=> 1-Hydroxy-2-methyl-2-butenyl 4-diphosphate + H2O + 2 Oxidized ferredoxin (R08689, EC 1.17.7.1). Catalysed by (E)-4-hydroxy-3-methylbut-2-enyl-diphosphate synthase: ispG (HPKB_0717). Alternatively: 1-Hydroxy-2-methyl-2-butenyl 4-diphosphate + H2O + Oxidized flavodoxin <=> 2-C-Methyl-D-erythritol 2,4-cyclodiphosphate + Reduced flavodoxin (R10859, EC 1.17.7.3). Catalysed by (E)-4-hydroxy-3-methylbut-2-enyl-diphosphate synthase: ispG.
Step 7: 1-Hydroxy-2-methyl-2-butenyl 4-diphosphate <=> Isopentenyl diphosphate. 1-Hydroxy-2-methyl-2-butenyl 4-diphosphate + 2 Reduced ferredoxin + 2 H+ <=> Isopentenyl diphosphate + 2 Oxidized ferredoxin + H2O (R05884, EC 1.17.7.4). Catalysed by 4-hydroxy-3-methylbut-2-en-1-yl diphosphate reductase: ispH (HPKB_0983).
Step 8: Isopentenyl diphosphate <=> Dimethylallyl diphosphate. Reaction R01123. No gene is listed for this step.

Valine/isoleucine biosynthesis, pyruvate => valine / 2-oxobutanoate => isoleucine (module M00019, partly present):
Step 1: Pyruvate <=> (S)-2-Acetolactate. Reaction R00226. No gene is listed for this step.
Step 2: (S)-2-Acetolactate <=> 3-Hydroxy-3-methyl-2-oxobutanoic acid (R05071, EC 1.1.1.86). Catalysed by ketol-acid reductoisomerase: ilvC (HPKB_0338).
Step 3: 3-Hydroxy-3-methyl-2-oxobutanoic acid => (R)-2,3-Dihydroxy-3-methylbutanoate. (R)-2,3-Dihydroxy-3-methylbutanoate + NADP+ <=> 3-Hydroxy-3-methyl-2-oxobutanoic acid + NADPH + H+ (R04440, EC 1.1.1.86). Catalysed by ketol-acid reductoisomerase: ilvC.
- Alternative to steps 2-3: (S)-2-Acetolactate => (R)-2,3-Dihydroxy-3-methylbutanoate. (R)-2,3-Dihydroxy-3-methylbutanoate + NADP+ <=> (S)-2-Acetolactate + NADPH + H+ (R04439, EC 1.1.1.86). Catalysed by ketol-acid reductoisomerase: ilvC.
Step 4: (R)-2,3-Dihydroxy-3-methylbutanoate <=> 3-Methyl-2-oxobutanoic acid. Reaction R04441. No gene is listed for this step.
Step 5: 3-Methyl-2-oxobutanoic acid <=> L-Valine. L-Valine + 2-Oxoglutarate <=> 3-Methyl-2-oxobutanoic acid + L-Glutamate (R01214, EC 2.6.1.42). Catalysed by branched-chain amino acid aminotransferase: ilvE (HPKB_1370).
Step 6: New starting compound: 2-Oxobutanoate <=> (S)-2-Aceto-2-hydroxybutanoate. Reaction R08648. No gene is listed for this step.
Step 7: (S)-2-Aceto-2-hydroxybutanoate <=> (R)-3-Hydroxy-3-methyl-2-oxopentanoate (R05069, EC 1.1.1.86). Catalysed by ketol-acid reductoisomerase: ilvC.
Step 8: (R)-3-Hydroxy-3-methyl-2-oxopentanoate => (R)-2,3-Dihydroxy-3-methylpentanoate. (R)-2,3-Dihydroxy-3-methylpentanoate + NADP+ <=> (R)-3-Hydroxy-3-methyl-2-oxopentanoate + NADPH + H+ (R05068, EC 1.1.1.86). Catalysed by ketol-acid reductoisomerase: ilvC.
